BiGGr 316435_10, a genome-scale metabolic model of Escherichia coli Nissle 1917 (genome 316435.10): subsystems with one or two reactions
The model file names no subsystems; reactions are grouped by the subsystem or pathway that their identifiers have in BiGG, VMH, KEGG or MetaCyc, so a group may be only a fragment of its pathway.

tRNA Charging
1. Glutamyl-tRNA synthetase (__Ecoli_panGEMs__GLUTRS)
   TRNA (Glu) + ATP(4-) + L-glutamate(1-) → L-Glutamyl-tRNA(Glu) + adenosine 5'-monophosphate(2-) + diphosphate(3-)  (cytosol)
   Genes: OOFGMAPI_05130

Vitamin B6 metabolism
1. Pyridoxine:NADP+4-oxidoreductase (PYDXOR), EC 1.1.1.65
   NADP(3-) + pyridoxine → hydron + NADPH(4-) + pyridoxal  (cytosol)
   Genes: OOFGMAPI_01560

Lipopolysaccharide Biosynthesis Recycling
1. Phosphoethanolamine lipid IVa transport via vector periplasm to extracellular (__Ecoli_panGEMs__ENLIPIDAt2ex)
   1' Phosphoethanolamin lipidIVa [periplasm] → Periplasmic lipid A binding protein [periplasm] + 1' Phosphoethanolamin lipidIVa [extracellular space]
   Genes: OOFGMAPI_01565